# Glycerolipid metabolism - Bacillus amyloliquefaciens TA208
KEGG pathway baz00561
Organism: Bacillus amyloliquefaciens TA208 (Prokaryotes > Bacteria > Bacilli > Bacillus)
Genes are placed on KEGG's reference pathway by orthology. The organism may not use every step.
Class: Metabolism > Lipid metabolism

## Acylglycerol degradation (module M00098, partly present)
1) Triacylglycerol => 1,2-Diacyl-sn-glycerol. Triacylglycerol + H2O <=> 1,2-Diacyl-sn-glycerol + Fatty acid (R02250, EC 3.1.1.3). Catalysed by triacylglycerol lipase: lip (BAMTA208_01250).
2) 1,2-Diacyl-sn-glycerol => 1-Acylglycerol. 1,2-Diacyl-sn-glycerol + H2O <=> 1-Acylglycerol + Fatty acid (R02687, EC 3.1.1.3). Catalysed by triacylglycerol lipase: lip.
3) 1-Acylglycerol => Glycerol. Reaction R01351. No gene is listed for this step.

## Further reactions
- 1-Acyl-sn-glycerol 3-phosphate => Phosphatidate. Phosphatidate + CoA <=> 1-Acyl-sn-glycerol 3-phosphate + Acyl-CoA (R02241, EC 2.3.1.51). Catalysed by 1-acyl-sn-glycerol-3-phosphate acyltransferase: plsC (BAMTA208_04450), ypkP (BAMTA208_07095).
- Glycerol => sn-Glycerol 3-phosphate. ATP + Glycerol <=> ADP + sn-Glycerol 3-phosphate (R00847, EC 2.7.1.30). Catalysed by glycerol kinase: glpK (BAMTA208_04335).
- Acyl phosphate + sn-Glycerol 3-phosphate => 1-Acyl-sn-glycerol 3-phosphate. Acyl phosphate + sn-Glycerol 3-phosphate <=> 1-Acyl-sn-glycerol 3-phosphate + Orthophosphate (R12241, EC 2.3.1.275). Catalysed by acyl phosphate:glycerol-3-phosphate acyltransferase: plsY (BAMTA208_08045).
- 1,2-Diacyl-sn-glycerol => Phosphatidate. ATP + 1,2-Diacyl-sn-glycerol <=> ADP + Phosphatidate (R02240, EC 2.7.1.107). Catalysed by diacylglycerol kinase (ATP): dgkB (BAMTA208_03140).
- 1,2-Diacyl-sn-glycerol => 3-D-Glucosyl-1,2-diacylglycerol. UDP-glucose + 1,2-Diacyl-sn-glycerol <=> UDP + 3-D-Glucosyl-1,2-diacylglycerol (R02689, EC 2.4.1.315). Catalysed by processive 1,2-diacylglycerol beta-glucosyltransferase: ugtP (BAMTA208_07035).
- 3-D-Glucosyl-1,2-diacylglycerol => Diglucosyldiacylglycerol. 3-D-Glucosyl-1,2-diacylglycerol + UDP-glucose <=> Diglucosyldiacylglycerol + UDP (R04377, EC 2.4.1.315). Catalysed by processive 1,2-diacylglycerol beta-glucosyltransferase: ugtP.
- Diglucosyldiacylglycerol => Glycerophosphoglycoglycerolipid. Phosphatidylglycerol + Diglucosyldiacylglycerol <=> 1,2-Diacyl-sn-glycerol + Glycerophosphoglycoglycerolipid (R05081, EC 2.7.8.20). Catalysed by lipoteichoic acid synthase: yfnI (BAMTA208_03290), ltaS (BAMTA208_03510), yvgJ (BAMTA208_16885).
- Digalactosyl-diacylglycerol => 1,2-Diacyl-3-beta-D-galactosyl-sn-glycerol. Digalactosyl-diacylglycerol + H2O <=> 1,2-Diacyl-3-beta-D-galactosyl-sn-glycerol + D-Galactose (R04470, EC 3.2.1.22). Catalysed by alpha-galactosidase: melA (BAMTA208_14810).
- alpha-Kojibiosyldiacylglycerol => Glycerophosphoglycoglycerolipid. Phosphatidylglycerol + alpha-Kojibiosyldiacylglycerol <=> 1,2-Diacyl-sn-glycerol + Glycerophosphoglycoglycerolipid (R10849, EC 2.7.8.20). Catalysed by lipoteichoic acid synthase: yfnI, ltaS, yvgJ.
- Glycerol <=> Glycerone. Glycerol + NAD+ <=> Glycerone + NADH + H+ (R01034, EC 1.1.1.6). Catalysed by glycerol dehydrogenase: gldA (BAMTA208_02585).
- D-Glyceraldehyde <=> D-Glycerate. D-Glyceraldehyde + NAD+ + H2O <=> D-Glycerate + NADH + H+ (R01752, EC 1.2.1.3). Catalysed by aldehyde dehydrogenase (NAD+): dhaS (BAMTA208_07510), aldX (BAMTA208_20080).
- D-Glycerate => 2-Phospho-D-glycerate. D-Glycerate + ATP <=> 2-Phospho-D-glycerate + ADP (R08572, EC 2.7.1.165). Catalysed by glycerate 2-kinase: glxK (BAMTA208_00065).
- Glycerol <=> D-Glyceraldehyde. Glycerol + NADP+ <=> D-Glyceraldehyde + NADPH + H+ (R01041, EC 1.1.1.2). Catalysed by alcohol dehydrogenase (NADP+): adhA (BAMTA208_02480).
- Acyl-[acyl-carrier protein] => Acyl phosphate. Acyl-[acyl-carrier protein] + Orthophosphate <=> Acyl phosphate + Acyl-carrier protein (R12240, EC 2.3.1.274). Catalysed by phosphate acyltransferase: plsX (BAMTA208_09200).
